28188.26 (emmamglass/PATHGENN): Amino sugar and nucleotide sugar metabolism
Organism: Capnocytophaga canimorsus
17 reactions and 27 genes.
The model file names no subsystems; reactions are grouped by the subsystem or pathway that their identifiers have in BiGG, VMH, KEGG or MetaCyc, so a group may be only a fragment of its pathway.
The model names genes by KEGG entries, such as gdj:Gdia_1396. These are probably homologs, not this organism's own genes.

1. chitobiose N-acetylglucosaminohydrolase, EC 3.2.1.52
   Chitobiose + H2O <-> 2 N-Acetyl-beta-D-glucosamine  (cytosol)
   Genes: gdj:Gdia_1396 or ccm:Ccan_16710 or ccm:Ccan_04040 or ccm:Ccan_20090 or pth:PTH_2281 or sor:SOR_1642 or aswu:HUW51_05890 or ccm:Ccan_03860 or ecog:FIV45_17100 or ccm:Ccan_16820

2. N-acetyl-D-glucosamine 2-epimerase, EC 5.1.3.8
   N-Acetyl-beta-D-glucosamine <-> N-Acetyl-D-mannosamine  (cytosol)
   Genes: ccyn:CGC48_07790

3. N-Acetylneuraminate pyruvate-lyase (N-acetyl-D-mannosamine-forming), EC 4.1.3.3
   5-acetamido-3,5-dideoxy-D-glycero-beta-D-galacto-non-2-ulopyranosonate <-> N-Acetyl-D-mannosamine + Pyruvate  (cytosol)
   Genes: ccm:Ccan_20790

4. Phosphoenolpyruvate:Udp-N-Acetyl-D-Glucosamine 1-Carboxyvinyl-Transferase, EC 2.5.1.7
   UDP-N-acetylglucosamine + Phosphoenolpyruvate -> UDP-N-acetylglucosamine enolpyruvate + Phosphate  (cytosol)
   Genes: ccm:Ccan_13300 or tez:BKM78_00580 or jme:EEW87_008275

5. UDP-N-acetylmuramate:NADP+ oxidoreductase, EC 1.1.1.158, 1.3.1.98
   NADP + UDP-MurNAc <-> NADPH + H+ + UDP-N-acetylglucosamine enolpyruvate  (cytosol)
   Genes: ccm:Ccan_19300

6. UDP-N-acetylmuramate:NADP+ oxidoreductase, EC 1.1.1.158, 1.3.1.98
   UDP-MurNAc + NAD <-> NADH + H+ + UDP-N-acetylglucosamine enolpyruvate  (cytosol)
   Genes: ccm:Ccan_19300

7. CTP:N-acetylneuraminate cytidylyltransferase, EC 2.7.7.43
   5-acetamido-3,5-dideoxy-D-glycero-beta-D-galacto-non-2-ulopyranosonate + CTP -> CMP-N-acetylneuraminate + PPi + H+  (cytosol)
   Genes: hpr:PARA_02840

8. Ctp:N-Glycoloylneuraminate Cytidylyltransferase, EC 2.7.7.43
   NeuNGc + CTP -> CMP-NeuNGc + PPi + H+  (cytosol)
   Genes: hpr:PARA_02840

9. Udp-N-Acetylglucosamine Hydro-Lyase (Inverting; Udp-2-Acetamido-2,6-Dideoxy-Beta-L-Arabino-Hexos-4-Ulose-Forming), EC 4.2.1.115
   UDP-N-acetylglucosamine -> UDP-2-acetamido-2,6-dideoxy-beta-L-arabino-4-hexulose + H2O  (cytosol)
   Genes: caph:CGC49_04790 or nmg:Nmag_0147

10. UDP-N-acetyl-D-glucosamine:NAD+ 6-oxidoreductase, EC 1.1.1.136
   H2O + 2 NAD + UDP-N-acetylglucosamine <-> UDP-N-acetyl-D-glucosaminouronate + 2 NADH + 3 H+  (cytosol)
   Genes: hsc:HVS_10085

11. Udp-4-Deoxy-4-Formamido-L-Arabinose:Undecaprenyl-Phosphate 4-Deoxy-4-Formamido-L-Arabinosyltransferase, EC 2.4.2.-, 2.7.8.30
   UDP-L-Ara4FN + H+ + Undecaprenylphosphate <-> Undecaprenyl phosphate alpha-L-Ara4FN + UDP  (cytosol)
   Genes: dao:Desac_2864 or geo:Geob_1551

12. N-Acetylmuramate 6-Phosphate Hydro-Lyase (N-Acetyl-D-Glucosamine 6-Phosphate Forming), EC 4.2.1.126
   2-acetamido-3-O-[(1R)-1-carboxylatoethyl]-2-deoxy-6-O-phosphonato-beta-D-glucopyranose + H2O <-> D-Lactate + N-Acetyl-D-glucosamine 6-phosphate  (cytosol)
   Genes: ccm:Ccan_08150

13. UDP-N-acetyl-D-glucosamine 2-epimerase, EC 5.1.3.14
   UDP-N-acetylglucosamine <-> UDP-N-acetyl-D-mannosamine  (cytosol)
   Genes: xdo:XDD1_0162

14. CDP-4-dehydro-3,6-dideoxy-D-glucose:NAD+ 3-oxydoreductase, EC 1.17.1.1
   CDP-4-dehydro-3,6-dideoxy-D-glucose + H2O + NAD <-> CDP-4-dehydro-6-deoxy-D-glucose + NADH + H+  (cytosol)
   Genes: crz:D1345_04370

15. CDP-4-dehydro-3,6-dideoxy-D-glucose:NADP+ 3-oxydoreductase, EC 1.17.1.1
   H2O + NADP + CDP-4-dehydro-3,6-dideoxy-D-glucose <-> NADPH + H+ + CDP-4-dehydro-6-deoxy-D-glucose  (cytosol)
   Genes: crz:D1345_04370

16. Atp:D-Glucosamine 6-Phosphotransferase, EC 2.7.1.1, 2.7.1.8
   GLUM + ATP <-> ADP + H+ + D-Glucosamine phosphate  (cytosol)
   Genes: chrz:CO230_10410

17. D-Glucosamine-6-Phosphate Aminohydrolase (Ketol Isomerizing), EC 3.5.99.6
   D-Glucosamine phosphate + H2O <-> NH3 + 6-O-phosphonato-beta-D-fructofuranose  (cytosol)
   Genes: ccm:Ccan_11150